Transport, periplasmatic in Escherichia coli P0299438 5 (part 5 of 6)
Subsystem of AGORA2 Escherichia coli P0299438 5, a genome-scale metabolic model of Escherichia coli P0299438 5, version 2.01. It holds 1145 reactions.

- Menaquinone 8 [extracellular space] ⇌ Menaquinone 8 [periplasm]. Menaquinone 8 diffusion extracellular to periplasm, no gene assigned.
- Mn2+ [extracellular space] ⇌ Mn2+ [periplasm]. Mn2+ diffusion extracellular to periplasm, no gene assigned.
- H+ [periplasm] + Mn2+ [periplasm] → H+ [cytosol] + Mn2+ [cytosol]. manganese transport in via proton symport, periplasmatic, no gene assigned.
- D-Mannitol [extracellular space] ⇌ D-Mannitol [periplasm]. D-Mannitol diffusion extracellular to periplasm, no gene assigned.
- D-Mannitol [periplasm] + Phosphoenolpyruvate [cytosol] → D-Mannitol 1-phosphate [cytosol] + Pyruvate [cytosol]. mannitol transport via PEP:Pyr PTS, periplasmatic, no gene assigned.
- 3-(n-Morpholino)Propanesulfonic Acid [extracellular space] ⇌ 3-(n-Morpholino)Propanesulfonic Acid [periplasm]. 3-(n-Morpholino)Propanesulfonic Acid diffusion extracellular to periplasm, no gene assigned.
- ATP [cytosol] + H2O [cytosol] + 3-(n-Morpholino)Propanesulfonic Acid [periplasm] → ADP [cytosol] + H+ [cytosol] + 3-(n-Morpholino)Propanesulfonic Acid [cytosol] + phosphate [cytosol]. MOPS transport via ABC system, periplasmatic, no gene assigned.
- Menaquinone 7 [cytosol] → Menaquinone 7 [periplasm]. Menaquinone 7 secretion, periplasmatic, no gene assigned.
- Menaquinone 7 [extracellular space] ⇌ Menaquinone 7 [periplasm]. Menaquinone 7 diffusion extracellular to periplasm, no gene assigned.
- Morphine 3-Glucuronide [extracellular space] ⇌ Morphine 3-Glucuronide [periplasm]. Morphine 3-Glucuronide diffusion extracellular to periplasm, no gene assigned.
- H+ [periplasm] + Morphine 3-Glucuronide [periplasm] → H+ [cytosol] + Morphine 3-Glucuronide [cytosol]. Glucuronate transport in via proton symport Morphine 3-Glucuronide, periplasmatic, no gene assigned.
- Morphine 6-Glucuronide [extracellular space] ⇌ Morphine 6-Glucuronide [periplasm]. Morphine 6-Glucuronide diffusion extracellular to periplasm, no gene assigned.
- H+ [periplasm] + Morphine 6-Glucuronide [periplasm] → H+ [cytosol] + Morphine 6-Glucuronide [cytosol]. Glucuronate transport in via proton symport Morphine 6-Glucuronide, periplasmatic, no gene assigned.
- Morphine [cytosol] → Morphine [periplasm]. beta-glucuronidase reaction product export Morphine, periplasmatic, no gene assigned.
- Morphine [extracellular space] ⇌ Morphine [periplasm]. Morphine diffusion extracellular to periplasm, no gene assigned.
- methanesulfonate [extracellular space] ⇌ methanesulfonate [periplasm]. methanesulfonate diffusion extracellular to periplasm, no gene assigned.
- ATP [cytosol] + H2O [cytosol] + methanesulfonate [periplasm] → ADP [cytosol] + H+ [cytosol] + methanesulfonate [cytosol] + phosphate [cytosol]. methanesulfonate transport via ABC system (periplasm), periplasmatic, no gene assigned.
- 5-Methyltetrahydrofolate [cytosol] → 5-Methyltetrahydrofolate [periplasm]. Transport of Thf, Extracellular , periplasmatic, no gene assigned.
- Metronidazole Beta-D-Glucuronide [extracellular space] ⇌ Metronidazole Beta-D-Glucuronide [periplasm]. Metronidazole Beta-D-Glucuronide diffusion extracellular to periplasm, no gene assigned.
- H+ [periplasm] + Metronidazole Beta-D-Glucuronide [periplasm] → H+ [cytosol] + Metronidazole Beta-D-Glucuronide [cytosol]. Glucuronate transport in via proton symport Metronidazole Beta-D-Glucuronide, periplasmatic, no gene assigned.
- Metronidazole [cytosol] → Metronidazole [periplasm]. beta-glucuronidase reaction product export Metronidazole, periplasmatic, no gene assigned.
- Metronidazole [extracellular space] ⇌ Metronidazole [periplasm]. Metronidazole diffusion extracellular to periplasm, no gene assigned.
- Sodium [extracellular space] ⇌ Sodium [periplasm]. Sodium diffusion extracellular to periplasm, no gene assigned.
- H+ [cytosol] + Nicotinate [cytosol] ⇌ H+ [periplasm] + Nicotinate [periplasm]. Nicotinic acid transport by proton symport reversible, periplasmatic, no gene assigned.
- Nicotinate [extracellular space] ⇌ Nicotinate [periplasm]. Nicotinate diffusion extracellular to periplasm, no gene assigned.
- H+ [periplasm] + Sodium [cytosol] ⇌ H+ [cytosol] + Sodium [periplasm]. Sodium Proton Antiporter (H:Na Is 1:1), periplasmatic, no gene assigned.
- H+ [cytosol] + Nicotinamide [cytosol] ⇌ H+ [periplasm] + Nicotinamide [periplasm]. Nicotinamide transport by proton symport reversible, periplasmatic, no gene assigned.
- Nicotinamide [extracellular space] ⇌ Nicotinamide [periplasm]. Nicotinamide diffusion extracellular to periplasm, no gene assigned.
- Nitrosochloramphenicol [extracellular space] ⇌ Nitrosochloramphenicol [periplasm]. Nitrosochloramphenicol diffusion extracellular to periplasm, no gene assigned.
- Ammonium [periplasm] ⇌ Ammonium [cytosol]. Transport of Ammonium ion, periplasmatic, no gene assigned.
- Ammonium [extracellular space] ⇌ Ammonium [periplasm]. Ammonium diffusion extracellular to periplasm, no gene assigned.
- NMN [extracellular space] ⇌ NMN [periplasm]. NMN diffusion extracellular to periplasm, no gene assigned.
- NMN [periplasm] → NMN [cytosol]. NMN permease, periplasmatic, no gene assigned.
- Nitrite [extracellular space] ⇌ Nitrite [periplasm]. Nitrite diffusion extracellular to periplasm, no gene assigned.
- H+ [periplasm] + Nitrite [periplasm] → H+ [cytosol] + Nitrite [cytosol]. nitrite transport in via proton symport, irreversible, periplasmatic, no gene assigned.
- Nitrite [cytosol] + Nitrate [periplasm] → Nitrite [periplasm] + Nitrate [cytosol]. nitrate transport in via nitrite antiport, periplasmatic, no gene assigned.
- Nitrate [extracellular space] ⇌ Nitrate [periplasm]. Nitrate diffusion extracellular to periplasm, no gene assigned.
- ATP [cytosol] + H2O [cytosol] + Nitrate [periplasm] → ADP [cytosol] + H+ [cytosol] + Nitrate [cytosol] + phosphate [cytosol]. nitrate transport via ABC system, periplasmatic (EC 3.6.3.26), no gene assigned.
- Nisoldipine (M5) Glucuronide [extracellular space] ⇌ Nisoldipine (M5) Glucuronide [periplasm]. Nisoldipine (M5) Glucuronide diffusion extracellular to periplasm, no gene assigned.
- H+ [periplasm] + Nisoldipine (M5) Glucuronide [periplasm] → H+ [cytosol] + Nisoldipine (M5) Glucuronide [cytosol]. Glucuronate transport in via proton symport Nisoldipine (M5) Glucuronide, periplasmatic, no gene assigned.
- Nisoldipine (M5) [cytosol] → Nisoldipine (M5) [periplasm]. beta-glucuronidase reaction product export Nisoldipine (M5), periplasmatic, no gene assigned.
- Nisoldipine (M5) [extracellular space] ⇌ Nisoldipine (M5) [periplasm]. Nisoldipine (M5) diffusion extracellular to periplasm, no gene assigned.
- Norverapamil Glucuronide [extracellular space] ⇌ Norverapamil Glucuronide [periplasm]. Norverapamil Glucuronide diffusion extracellular to periplasm, no gene assigned.
- H+ [periplasm] + Norverapamil Glucuronide [periplasm] → H+ [cytosol] + Norverapamil Glucuronide [cytosol]. Glucuronate transport in via proton symport Norverapamil Glucuronide, periplasmatic, no gene assigned.
- Norverapamil [extracellular space] ⇌ Norverapamil [periplasm]. Norverapamil diffusion extracellular to periplasm, no gene assigned.
- Nitrazepam, Benzalin, Neozepam [extracellular space] ⇌ Nitrazepam, Benzalin, Neozepam [periplasm]. Nitrazepam, Benzalin, Neozepam diffusion extracellular to periplasm, no gene assigned.
- N-Hydroxylated Phenacetin Glucuronide [extracellular space] ⇌ N-Hydroxylated Phenacetin Glucuronide [periplasm]. N-Hydroxylated Phenacetin Glucuronide diffusion extracellular to periplasm, no gene assigned.
- N-Hydroxylated Phenacetin Glucuronide [periplasm] + H+ [periplasm] → N-Hydroxylated Phenacetin Glucuronide [cytosol] + H+ [cytosol]. Glucuronate transport in via proton symport N-Hydroxylated Phenacetin Glucuronide, periplasmatic, no gene assigned.
- N-Hydroxylated Phenacetin [cytosol] → N-Hydroxylated Phenacetin [periplasm]. beta-glucuronidase reaction product export N-Hydroxylated Phenacetin, periplasmatic, no gene assigned.
- N-Hydroxylated Phenacetin [extracellular space] ⇌ N-Hydroxylated Phenacetin [periplasm]. N-Hydroxylated Phenacetin diffusion extracellular to periplasm, no gene assigned.
- O2 [periplasm] → O2 [cytosol]. O2 transport in via diffusion, periplasmatic, no gene assigned.
- O2 [extracellular space] ⇌ O2 [periplasm]. O2 diffusion extracellular to periplasm, no gene assigned.
- octadecanoate (n-C18:0) [extracellular space] ⇌ octadecanoate (n-C18:0) [periplasm]. octadecanoate (n-C18:0) diffusion extracellular to periplasm, no gene assigned.
- H+ [periplasm] + octadecanoate (n-C18:0) [periplasm] → H+ [cytosol] + octadecanoate (n-C18:0) [cytosol]. Octadecanoate transport via proton symport, periplasmatic, no gene assigned.
- O-Desmethylepigalantamine Glucuronide [extracellular space] ⇌ O-Desmethylepigalantamine Glucuronide [periplasm]. O-Desmethylepigalantamine Glucuronide diffusion extracellular to periplasm, no gene assigned.
- H+ [periplasm] + O-Desmethylepigalantamine Glucuronide [periplasm] → H+ [cytosol] + O-Desmethylepigalantamine Glucuronide [cytosol]. Glucuronate transport in via proton symport O-Desmethylepigalantamine Glucuronide, periplasmatic, no gene assigned.
- O-Desmethylepigalantamine [cytosol] → O-Desmethylepigalantamine [periplasm]. beta-glucuronidase reaction product export O-Desmethylepigalantamine, periplasmatic, no gene assigned.
- O-Desmethylepigalantamine [extracellular space] ⇌ O-Desmethylepigalantamine [periplasm]. O-Desmethylepigalantamine diffusion extracellular to periplasm, no gene assigned.
- O-Desmethylgalantamine Glucuronide [extracellular space] ⇌ O-Desmethylgalantamine Glucuronide [periplasm]. O-Desmethylgalantamine Glucuronide diffusion extracellular to periplasm, no gene assigned.
- H+ [periplasm] + O-Desmethylgalantamine Glucuronide [periplasm] → H+ [cytosol] + O-Desmethylgalantamine Glucuronide [cytosol]. Glucuronate transport in via proton symport O-Desmethylgalantamine Glucuronide, periplasmatic, no gene assigned.
- O-Desmethylgalantamine [cytosol] → O-Desmethylgalantamine [periplasm]. beta-glucuronidase reaction product export O-Desmethylgalantamine, periplasmatic, no gene assigned.
- O-Desmethylgalantamine [extracellular space] ⇌ O-Desmethylgalantamine [periplasm]. O-Desmethylgalantamine diffusion extracellular to periplasm, no gene assigned.
- Etravarine Monohydroxylated Glucuronide (M7) [extracellular space] ⇌ Etravarine Monohydroxylated Glucuronide (M7) [periplasm]. Etravarine Monohydroxylated Glucuronide (M7) diffusion extracellular to periplasm, no gene assigned.
- H+ [periplasm] + Etravarine Monohydroxylated Glucuronide (M7) [periplasm] → H+ [cytosol] + Etravarine Monohydroxylated Glucuronide (M7) [cytosol]. Glucuronate transport in via proton symport Etravarine Monohydroxylated Glucuronide (M7), periplasmatic, no gene assigned.
- Etravarine Monohydroxylated (M1, M2, M3) [cytosol] → Etravarine Monohydroxylated (M1, M2, M3) [periplasm]. beta-glucuronidase reaction product export Etravarine Monohydroxylated (M1  M2  M3), periplasmatic, no gene assigned.
- Etravarine Monohydroxylated (M1, M2, M3) [extracellular space] ⇌ Etravarine Monohydroxylated (M1, M2, M3) [periplasm]. Etravarine Monohydroxylated (M1, M2, M3) diffusion extracellular to periplasm, no gene assigned.
- Phenobarbital O-Glucuronide [extracellular space] ⇌ Phenobarbital O-Glucuronide [periplasm]. Phenobarbital O-Glucuronide diffusion extracellular to periplasm, no gene assigned.
- H+ [periplasm] + Phenobarbital O-Glucuronide [periplasm] → H+ [cytosol] + Phenobarbital O-Glucuronide [cytosol]. Glucuronate transport in via proton symport Phenobarbital O-Glucuronide, periplasmatic, no gene assigned.
- P-Hydroxyphenobarbital [cytosol] → P-Hydroxyphenobarbital [periplasm]. beta-glucuronidase reaction product export P-Hydroxyphenobarbital, periplasmatic, no gene assigned.
- P-Hydroxyphenobarbital [extracellular space] ⇌ P-Hydroxyphenobarbital [periplasm]. P-Hydroxyphenobarbital diffusion extracellular to periplasm, no gene assigned.
- phenylacetate [extracellular space] ⇌ phenylacetate [periplasm]. phenylacetate diffusion extracellular to periplasm, no gene assigned.
- H+ [periplasm] + phenylacetate [periplasm] ⇌ H+ [cytosol] + phenylacetate [cytosol]. phenylacetate transport in via proton symporter, periplasmatic, no gene assigned.
- Lead [extracellular space] ⇌ Lead [periplasm]. Lead diffusion extracellular to periplasm, no gene assigned.
- ATP [cytosol] + H2O [cytosol] + Lead [cytosol] → ADP [cytosol] + H+ [cytosol] + Lead [periplasm] + phosphate [cytosol]. Lead (Pb+2) ABC transporter, periplasmatic, no gene assigned.
- p-Cresol [extracellular space] ⇌ p-Cresol [periplasm]. p-Cresol diffusion extracellular to periplasm, no gene assigned.
- H+ [periplasm] + p-Cresol [periplasm] ⇌ H+ [cytosol] + p-Cresol [cytosol]. p-cresol transport via proton symport, periplasmatic, no gene assigned.
- Protoheme [extracellular space] ⇌ Protoheme [periplasm]. Protoheme diffusion extracellular to periplasm, no gene assigned.
- ATP [cytosol] + H2O [cytosol] + Protoheme [periplasm] → ADP [cytosol] + H+ [cytosol] + Protoheme [cytosol] + phosphate [cytosol]. Heme transport via ABC system, periplasmatic, no gene assigned.
- L-phenylalanine [extracellular space] ⇌ L-phenylalanine [periplasm]. L-phenylalanine diffusion extracellular to periplasm, no gene assigned.
- H+ [periplasm] + L-phenylalanine [periplasm] → H+ [cytosol] + L-phenylalanine [cytosol]. L-phenylalanine transport via proton symport, periplasmatic, no gene assigned.
- L-phenylalanine [periplasm] ⇌ L-phenylalanine [cytosol]. Transport of L-Phenylalanine  via Diffusion, periplasmatic, no gene assigned.
- 3-(3-Hydroxyphenyl)Propionate Glucuronide [extracellular space] ⇌ 3-(3-Hydroxyphenyl)Propionate Glucuronide [periplasm]. 3-(3-Hydroxyphenyl)Propionate Glucuronide diffusion extracellular to periplasm, no gene assigned.
- H+ [periplasm] + 3-(3-Hydroxyphenyl)Propionate Glucuronide [periplasm] → H+ [cytosol] + 3-(3-Hydroxyphenyl)Propionate Glucuronide [cytosol]. Glucuronate transport in via proton symport 3-(3-Hydroxyphenyl)Propionate Glucuronide, periplasmatic, no gene assigned.
- p-hydroxyphenylpropionic acid [cytosol] → p-hydroxyphenylpropionic acid [periplasm]. beta-glucuronidase reaction product export 3-(3-hydroxyphenyl)propionate, periplasmatic, no gene assigned.
- p-hydroxyphenylpropionic acid [extracellular space] ⇌ p-hydroxyphenylpropionic acid [periplasm]. p-hydroxyphenylpropionic acid diffusion extracellular to periplasm, no gene assigned.
- Phenacetin Glucuronide [extracellular space] ⇌ Phenacetin Glucuronide [periplasm]. Phenacetin Glucuronide diffusion extracellular to periplasm, no gene assigned.
- H+ [periplasm] + Phenacetin Glucuronide [periplasm] → H+ [cytosol] + Phenacetin Glucuronide [cytosol]. Glucuronate transport in via proton symport Phenacetin Glucuronide, periplasmatic, no gene assigned.
- Pimelate [extracellular space] ⇌ Pimelate [periplasm]. Pimelate diffusion extracellular to periplasm, no gene assigned.
- Pimelate [periplasm] ⇌ Pimelate [cytosol]. pimelate transport via diffusion, reversible, periplasmatic, no gene assigned.
- ATP [cytosol] + H2O [cytosol] + phosphate [periplasm] → ADP [cytosol] + H+ [cytosol] + 2 phosphate [cytosol]. phosphate transport via ABC system, periplasmatic, no gene assigned.
- H+ [periplasm] + phosphate [periplasm] → H+ [cytosol] + phosphate [cytosol]. PIt6b irreversible, periplasmatic, no gene assigned.
- 3 Sodium [periplasm] + phosphate [periplasm] → 3 Sodium [cytosol] + phosphate [cytosol]. PIt7ir, periplasmatic, no gene assigned.
- phosphate [extracellular space] ⇌ phosphate [periplasm]. hydrogenphosphate diffusion extracellular to periplasm, no gene assigned.
- (R)-Pantothenate [extracellular space] ⇌ (R)-Pantothenate [periplasm]. (R)-Pantothenate diffusion extracellular to periplasm, no gene assigned.
- Sodium [periplasm] + (R)-Pantothenate [periplasm] → Sodium [cytosol] + (R)-Pantothenate [cytosol]. Pantothenate sodium symporter, periplasmatic, no gene assigned.
- H+ [cytosol] + Propionate [cytosol] ⇌ H+ [periplasm] + Propionate [periplasm]. Propionate transport via proton symport reversible, periplasmatic, no gene assigned.
- Propionate [extracellular space] ⇌ Propionate [periplasm]. propionate diffusion extracellular to periplasm, no gene assigned.
- H+ [cytosol] + Diphosphate [cytosol] → H+ [periplasm] + Diphosphate [periplasm]. Diphosphate export via proton symport, periplasmatic, no gene assigned.
- Diphosphate [extracellular space] ⇌ Diphosphate [periplasm]. Diphosphate diffusion extracellular to periplasm, no gene assigned.
- Phenylpropanoate [extracellular space] ⇌ Phenylpropanoate [periplasm]. Phenylpropanoate diffusion extracellular to periplasm, no gene assigned.
- H+ [periplasm] + Phenylpropanoate [periplasm] ⇌ H+ [cytosol] + Phenylpropanoate [cytosol]. 3-phenylpropionate transport via proton symport, reversible, periplasmatic, no gene assigned.
- Probenecid Acyl Beta-D-Glucuronide [extracellular space] ⇌ Probenecid Acyl Beta-D-Glucuronide [periplasm]. Probenecid Acyl Beta-D-Glucuronide diffusion extracellular to periplasm, no gene assigned.
- H+ [periplasm] + Probenecid Acyl Beta-D-Glucuronide [periplasm] → H+ [cytosol] + Probenecid Acyl Beta-D-Glucuronide [cytosol]. Glucuronate transport in via proton symport Probenecid Acyl Beta-D-Glucuronide, periplasmatic, no gene assigned.
- Probenecid [cytosol] → Probenecid [periplasm]. beta-glucuronidase reaction product export Probenecid, periplasmatic, no gene assigned.
- Probenecid [extracellular space] ⇌ Probenecid [periplasm]. Probenecid diffusion extracellular to periplasm, no gene assigned.
- Prontosil Glucuronide [extracellular space] ⇌ Prontosil Glucuronide [periplasm]. Prontosil Glucuronide diffusion extracellular to periplasm, no gene assigned.
- H+ [periplasm] + Prontosil Glucuronide [periplasm] → H+ [cytosol] + Prontosil Glucuronide [cytosol]. Glucuronate transport in via proton symport Prontosil Glucuronide, periplasmatic, no gene assigned.
- Prontosil [cytosol] → Prontosil [periplasm]. beta-glucuronidase reaction product export Prontosil, periplasmatic, no gene assigned.
- Prontosil [extracellular space] ⇌ Prontosil [periplasm]. Prontosil diffusion extracellular to periplasm, no gene assigned.
- Propranolol Glucuronide [extracellular space] ⇌ Propranolol Glucuronide [periplasm]. Propranolol Glucuronide diffusion extracellular to periplasm, no gene assigned.
- H+ [periplasm] + Propranolol Glucuronide [periplasm] → H+ [cytosol] + Propranolol Glucuronide [cytosol]. Glucuronate transport in via proton symport Propranolol Glucuronide, periplasmatic, no gene assigned.
- Propranolol [cytosol] → Propranolol [periplasm]. beta-glucuronidase reaction product export Propranolol, periplasmatic, no gene assigned.
- Propranolol [extracellular space] ⇌ Propranolol [periplasm]. Propranolol diffusion extracellular to periplasm, no gene assigned.
- L-proline [extracellular space] ⇌ L-proline [periplasm]. L-proline diffusion extracellular to periplasm, no gene assigned.
- L-proline [periplasm] ⇌ L-proline [cytosol]. Transport of Proline via Pat4, periplasmatic, no gene assigned.
- ATP [cytosol] + H2O [cytosol] + L-proline [periplasm] → ADP [cytosol] + H+ [cytosol] + phosphate [cytosol] + L-proline [cytosol]. L-proline transport via ABC system, periplasmatic, no gene assigned.
- H+ [periplasm] + L-proline [periplasm] → H+ [cytosol] + L-proline [cytosol]. L proline transport in via proton symport, periplasmatic, no gene assigned.
- Sodium [periplasm] + L-proline [periplasm] → Sodium [cytosol] + L-proline [cytosol]. Na+/Proline-L Symporter, periplasmatic, no gene assigned.
- Paroxetine Mii Glucuronide [extracellular space] ⇌ Paroxetine Mii Glucuronide [periplasm]. Paroxetine Mii Glucuronide diffusion extracellular to periplasm, no gene assigned.
- H+ [periplasm] + Paroxetine Mii Glucuronide [periplasm] → H+ [cytosol] + Paroxetine Mii Glucuronide [cytosol]. Glucuronate transport in via proton symport Paroxetine Mii Glucuronide, periplasmatic, no gene assigned.
- Paroxetine Mii [cytosol] → Paroxetine Mii [periplasm]. beta-glucuronidase reaction product export Paroxetine Mii, periplasmatic, no gene assigned.
- Paroxetine Mii [extracellular space] ⇌ Paroxetine Mii [periplasm]. Paroxetine Mii diffusion extracellular to periplasm, no gene assigned.
- Paroxetine Mi Glucuronide [extracellular space] ⇌ Paroxetine Mi Glucuronide [periplasm]. Paroxetine Mi Glucuronide diffusion extracellular to periplasm, no gene assigned.
- H+ [periplasm] + Paroxetine Mi Glucuronide [periplasm] → H+ [cytosol] + Paroxetine Mi Glucuronide [cytosol]. Glucuronate transport in via proton symport Paroxetine Mi Glucuronide, periplasmatic, no gene assigned.
- Paroxetine Mi [cytosol] → Paroxetine Mi [periplasm]. beta-glucuronidase reaction product export Paroxetine Mi, periplasmatic, no gene assigned.
- Paroxetine Mi [extracellular space] ⇌ Paroxetine Mi [periplasm]. Paroxetine Mi diffusion extracellular to periplasm, no gene assigned.
- pitavastatin-glucuronide [extracellular space] ⇌ pitavastatin-glucuronide [periplasm]. pitavastatin-glucuronide diffusion extracellular to periplasm, no gene assigned.
- H+ [periplasm] + pitavastatin-glucuronide [periplasm] → H+ [cytosol] + pitavastatin-glucuronide [cytosol]. Glucuronate transport in via proton symport pitavastatin-glucuronide, periplasmatic, no gene assigned.
- pitavastatin [cytosol] → pitavastatin [periplasm]. beta-glucuronidase reaction product export pitavastatin, periplasmatic, no gene assigned.
- pitavastatin [extracellular space] ⇌ pitavastatin [periplasm]. pitavastatin diffusion extracellular to periplasm, no gene assigned.
- pravastatin glucuronide [extracellular space] ⇌ pravastatin glucuronide [periplasm]. pravastatin glucuronide diffusion extracellular to periplasm, no gene assigned.
- H+ [periplasm] + pravastatin glucuronide [periplasm] → H+ [cytosol] + pravastatin glucuronide [cytosol]. Glucuronate transport in via proton symport pravastatin glucuronide, periplasmatic, no gene assigned.
- pravastatin [cytosol] → pravastatin [periplasm]. beta-glucuronidase reaction product export pravastatin, periplasmatic, no gene assigned.
- pravastatin [extracellular space] ⇌ pravastatin [periplasm]. pravastatin diffusion extracellular to periplasm, no gene assigned.
- Pyridoxamine [extracellular space] ⇌ Pyridoxamine [periplasm]. Pyridoxamine diffusion extracellular to periplasm, no gene assigned.
- ATP [cytosol] + H2O [cytosol] + Pyridoxamine [periplasm] → ADP [cytosol] + H+ [cytosol] + phosphate [cytosol] + Pyridoxamine [cytosol]. Pyridoxamine transport via ECF transporter, periplasmatic, no gene assigned.
- Pyridoxine [extracellular space] ⇌ Pyridoxine [periplasm]. Pyridoxine diffusion extracellular to periplasm, no gene assigned.
- ATP [cytosol] + H2O [cytosol] + Pyridoxine [periplasm] → ADP [cytosol] + H+ [cytosol] + phosphate [cytosol] + Pyridoxine [cytosol]. Pyridoxine transport via ECF transporter, periplasmatic, no gene assigned.
- Pyridoxal [extracellular space] ⇌ Pyridoxal [periplasm]. Pyridoxal diffusion extracellular to periplasm, no gene assigned.
- ATP [cytosol] + H2O [cytosol] + Pyridoxal [periplasm] → ADP [cytosol] + H+ [cytosol] + phosphate [cytosol] + Pyridoxal [cytosol]. Pyridoxal transport via ECF transporter, periplasmatic, no gene assigned.
- Ubiquinone-8 [extracellular space] ⇌ Ubiquinone-8 [periplasm]. Ubiquinone-8 diffusion extracellular to periplasm, no gene assigned.
- Lactam N-Glucuronide Of R406 [extracellular space] ⇌ Lactam N-Glucuronide Of R406 [periplasm]. Lactam N-Glucuronide Of R406 diffusion extracellular to periplasm, no gene assigned.
- H+ [periplasm] + Lactam N-Glucuronide Of R406 [periplasm] → H+ [cytosol] + Lactam N-Glucuronide Of R406 [cytosol]. Glucuronate transport in via proton symport Lactam N-Glucuronide Of R406, periplasmatic, no gene assigned.
- R406 [cytosol] → R406 [periplasm]. beta-glucuronidase reaction product export R406, periplasmatic, no gene assigned.
- R406 [extracellular space] ⇌ R406 [periplasm]. R406 diffusion extracellular to periplasm, no gene assigned.
- Glucuronide R529 [extracellular space] ⇌ Glucuronide R529 [periplasm]. Glucuronide R529 diffusion extracellular to periplasm, no gene assigned.
- H+ [periplasm] + Glucuronide R529 [periplasm] → H+ [cytosol] + Glucuronide R529 [cytosol]. Glucuronate transport in via proton symport Glucuronide R529, periplasmatic, no gene assigned.
- R529 [cytosol] → R529 [periplasm]. beta-glucuronidase reaction product export R529, periplasmatic, no gene assigned.
- R529 [extracellular space] ⇌ R529 [periplasm]. R529 diffusion extracellular to periplasm, no gene assigned.
- R788 (Fostamatinib) [extracellular space] ⇌ R788 (Fostamatinib) [periplasm]. R788 (Fostamatinib) diffusion extracellular to periplasm, no gene assigned.
- regorafenib-N-ß-glucuronide [extracellular space] ⇌ regorafenib-N-ß-glucuronide [periplasm]. regorafenib-N-?î?Ö-glucuronide diffusion extracellular to periplasm, no gene assigned.
- H+ [periplasm] + regorafenib-N-ß-glucuronide [periplasm] → H+ [cytosol] + regorafenib-N-ß-glucuronide [cytosol]. Glucuronate transport in via proton symport regorafenib-glucuronide, periplasmatic, no gene assigned.
- Regorafenib [cytosol] → Regorafenib [periplasm]. beta-glucuronidase reaction product export regorafenib, periplasmatic, no gene assigned.
- Regorafenib [extracellular space] ⇌ Regorafenib [periplasm]. Regorafenib diffusion extracellular to periplasm, no gene assigned.
- Repaglinide Acyl-Beta-D-Glucuronide [extracellular space] ⇌ Repaglinide Acyl-Beta-D-Glucuronide [periplasm]. Repaglinide Acyl-Beta-D-Glucuronide diffusion extracellular to periplasm, no gene assigned.
- H+ [periplasm] + Repaglinide Acyl-Beta-D-Glucuronide [periplasm] → H+ [cytosol] + Repaglinide Acyl-Beta-D-Glucuronide [cytosol]. Glucuronate transport in via proton symport Repaglinide Acyl-Beta-D-Glucuronide, periplasmatic, no gene assigned.
- Repaglinide [cytosol] → Repaglinide [periplasm]. beta-glucuronidase reaction product export Repaglinide, periplasmatic, no gene assigned.
- Repaglinide [extracellular space] ⇌ Repaglinide [periplasm]. Repaglinide diffusion extracellular to periplasm, no gene assigned.
- Riboflavin [extracellular space] ⇌ Riboflavin [periplasm]. Riboflavin diffusion extracellular to periplasm, no gene assigned.
- H+ [periplasm] + Riboflavin [periplasm] ⇌ H+ [cytosol] + Riboflavin [cytosol]. riboflavin transport in via proton symport reversible, periplasmatic, no gene assigned.
- D-ribose [extracellular space] ⇌ D-ribose [periplasm]. D-ribose diffusion extracellular to periplasm, no gene assigned.
- ATP [cytosol] + H2O [cytosol] + D-ribose [periplasm] → ADP [cytosol] + H+ [cytosol] + phosphate [cytosol] + D-ribose [cytosol]. D-ribose transport via ABC system, periplasmatic (EC 3.6.3.17), no gene assigned.
- ATP [cytosol] + H2O [cytosol] + D-ribose [cytosol] → ADP [cytosol] + H+ [cytosol] + phosphate [cytosol] + D-ribose [periplasm]. D-ribose transport out via ABC system, periplasmatic, no gene assigned.
- L-Rhamnose [extracellular space] ⇌ L-Rhamnose [periplasm]. L-Rhamnose diffusion extracellular to periplasm, no gene assigned.
- H+ [periplasm] + L-Rhamnose [periplasm] ⇌ H+ [cytosol] + L-Rhamnose [cytosol]. L-rhamnose transport via proton symport, periplasmatic, no gene assigned.
- SKF 104557 Carbamyl Glucuronide [extracellular space] ⇌ SKF 104557 Carbamyl Glucuronide [periplasm]. SKF 104557 Carbamyl Glucuronide diffusion extracellular to periplasm, no gene assigned.
- H+ [periplasm] + SKF 104557 Carbamyl Glucuronide [periplasm] → H+ [cytosol] + SKF 104557 Carbamyl Glucuronide [cytosol]. Glucuronate transport in via proton symport SKF 104557 Carbamyl Glucuronide, periplasmatic, no gene assigned.
- SKF 104557 (N-Despropyl Ropinirole) [cytosol] → SKF 104557 (N-Despropyl Ropinirole) [periplasm]. beta-glucuronidase reaction product export SKF 104557  (N-Despropyl Ropinirole), periplasmatic, no gene assigned.
- SKF 104557 (N-Despropyl Ropinirole) [extracellular space] ⇌ SKF 104557 (N-Despropyl Ropinirole) [periplasm]. SKF 104557  (N-Despropyl Ropinirole) diffusion extracellular to periplasm, no gene assigned.
- SKF 96990 Glucuronide [extracellular space] ⇌ SKF 96990 Glucuronide [periplasm]. SKF 96990 Glucuronide diffusion extracellular to periplasm, no gene assigned.
- H+ [periplasm] + SKF 96990 Glucuronide [periplasm] → H+ [cytosol] + SKF 96990 Glucuronide [cytosol]. Glucuronate transport in via proton symport SKF 96990 Glucuronide, periplasmatic, no gene assigned.
- SKF 96990 [cytosol] → SKF 96990 [periplasm]. beta-glucuronidase reaction product export SKF 96990, periplasmatic, no gene assigned.
- SKF 96990 [extracellular space] ⇌ SKF 96990 [periplasm]. SKF 96990 diffusion extracellular to periplasm, no gene assigned.
- SKF 89124 Glucuronide [extracellular space] ⇌ SKF 89124 Glucuronide [periplasm]. SKF 89124 Glucuronide diffusion extracellular to periplasm, no gene assigned.
- H+ [periplasm] + SKF 89124 Glucuronide [periplasm] → H+ [cytosol] + SKF 89124 Glucuronide [cytosol]. Glucuronate transport in via proton symport SKF 89124 Glucuronide, periplasmatic, no gene assigned.
- Hydroxy Ropinirole [cytosol] → Hydroxy Ropinirole [periplasm]. beta-glucuronidase reaction product export Hydroxy Ropinirole, periplasmatic, no gene assigned.
- Hydroxy Ropinirole [extracellular space] ⇌ Hydroxy Ropinirole [periplasm]. Hydroxy Ropinirole diffusion extracellular to periplasm, no gene assigned.
- rosuvastatin-glucuronide [extracellular space] ⇌ rosuvastatin-glucuronide [periplasm]. rosuvastatin-glucuronide diffusion extracellular to periplasm, no gene assigned.
- H+ [periplasm] + rosuvastatin-glucuronide [periplasm] → H+ [cytosol] + rosuvastatin-glucuronide [cytosol]. Glucuronate transport in via proton symport rosuvastatin-glucuronide, periplasmatic, no gene assigned.
- rosuvastatin [cytosol] → rosuvastatin [periplasm]. beta-glucuronidase reaction product export rosuvastatin, periplasmatic, no gene assigned.
- rosuvastatin [extracellular space] ⇌ rosuvastatin [periplasm]. rosuvastatin diffusion extracellular to periplasm, no gene assigned.
- R-6-Hydroxywarfarin Glucuronate [extracellular space] ⇌ R-6-Hydroxywarfarin Glucuronate [periplasm]. R-6-Hydroxywarfarin Glucuronate diffusion extracellular to periplasm, no gene assigned.
- R-6-Hydroxywarfarin Glucuronate [periplasm] + H+ [periplasm] → R-6-Hydroxywarfarin Glucuronate [cytosol] + H+ [cytosol]. Glucuronate transport in via proton symport R-6-Hydroxywarfarin Glucuronate, periplasmatic, no gene assigned.
- R-6-Hydroxywarfarin [cytosol] → R-6-Hydroxywarfarin [periplasm]. beta-glucuronidase reaction product export R-6-Hydroxywarfarin, periplasmatic, no gene assigned.
- R-6-Hydroxywarfarin [extracellular space] ⇌ R-6-Hydroxywarfarin [periplasm]. R-6-Hydroxywarfarin diffusion extracellular to periplasm, no gene assigned.
- R-7-Hydroxy Warfarin Glucuronate [extracellular space] ⇌ R-7-Hydroxy Warfarin Glucuronate [periplasm]. R-7-Hydroxy Warfarin Glucuronate diffusion extracellular to periplasm, no gene assigned.
- R-7-Hydroxy Warfarin Glucuronate [periplasm] + H+ [periplasm] → R-7-Hydroxy Warfarin Glucuronate [cytosol] + H+ [cytosol]. Glucuronate transport in via proton symport R-7-Hydroxy Warfarin Glucuronate, periplasmatic, no gene assigned.
- R-7-Hydroxywarfarin [cytosol] → R-7-Hydroxywarfarin [periplasm]. beta-glucuronidase reaction product export R-7-Hydroxywarfarin, periplasmatic, no gene assigned.
- R-7-Hydroxywarfarin [extracellular space] ⇌ R-7-Hydroxywarfarin [periplasm]. R-7-Hydroxywarfarin diffusion extracellular to periplasm, no gene assigned.
- R-8-Hydroxywarfarin Glucuronate [extracellular space] ⇌ R-8-Hydroxywarfarin Glucuronate [periplasm]. R-8-Hydroxywarfarin Glucuronate diffusion extracellular to periplasm, no gene assigned.
- R-8-Hydroxywarfarin Glucuronate [periplasm] + H+ [periplasm] → R-8-Hydroxywarfarin Glucuronate [cytosol] + H+ [cytosol]. Glucuronate transport in via proton symport R-8-Hydroxywarfarin Glucuronate, periplasmatic, no gene assigned.
- R-8-Hydroxywarfarin [cytosol] → R-8-Hydroxywarfarin [periplasm]. beta-glucuronidase reaction product export R-8-Hydroxywarfarin, periplasmatic, no gene assigned.
- R-8-Hydroxywarfarin [extracellular space] ⇌ R-8-Hydroxywarfarin [periplasm]. R-8-Hydroxywarfarin diffusion extracellular to periplasm, no gene assigned.
- Salicin [extracellular space] ⇌ Salicin [periplasm]. Salicin diffusion extracellular to periplasm, no gene assigned.
- Phosphoenolpyruvate [cytosol] + Salicin [periplasm] → Pyruvate [cytosol] + Salicin 6-phosphate [cytosol]. salicin transport via PEP:Pyr PTS, periplasmatic, no gene assigned.
- D-glucitol [extracellular space] ⇌ D-glucitol [periplasm]. D-glucitol diffusion extracellular to periplasm, no gene assigned.
- Phosphoenolpyruvate [cytosol] + D-glucitol [periplasm] → Pyruvate [cytosol] + D-Sorbitol 6-phosphate [cytosol]. D sorbitol transport via PEPPyr PTS, periplasmatic, no gene assigned.
- Sb-611855 (Intermediate Of M3) [cytosol] → Sb-611855 (Intermediate Of M3) [periplasm]. beta-glucuronidase reaction product export Sb-611855 (Intermediate Of M3), periplasmatic, no gene assigned.
- Sb-611855 (Intermediate Of M3) [extracellular space] ⇌ Sb-611855 (Intermediate Of M3) [periplasm]. Sb-611855 (Intermediate Of M3) diffusion extracellular to periplasm, no gene assigned.
- Sb_Y (Intermediate Of M4) [cytosol] → Sb_Y (Intermediate Of M4) [periplasm]. beta-glucuronidase reaction product export Sb_Y (Intermediate Of M4), periplasmatic, no gene assigned.
- Sb_Y (Intermediate Of M4) [extracellular space] ⇌ Sb_Y (Intermediate Of M4) [periplasm]. Sb_Y (Intermediate Of M4) diffusion extracellular to periplasm, no gene assigned.